# D-Amino acid metabolism - Proteus sp. NMG38-2
KEGG pathway pron00470
Organism: Proteus sp. NMG38-2 (Prokaryotes > Bacteria > Enterobacteria > Proteus)
The steps and any description are KEGG's general ones. This genome's genes are matched to them by orthology.
Only part of this genome's gene assignments is listed here.
Class: Metabolism > Metabolism of other amino acids

Reactions
* L-Arginine <=> D-Arginine (R00567, EC 5.1.1.10). Catalysed by amino-acid racemase: alr (LG402_13305).
* L-Alanine <=> D-Alanine (R00401, EC 5.1.1.1). Catalysed by alanine racemase: alr (LG402_11375), alr (LG402_18695).
* D-Alanine => D-Alanyl-D-alanine. ATP + 2 D-Alanine <=> ADP + Orthophosphate + D-Alanyl-D-alanine (R01150, EC 6.3.2.4). Catalysed by D-alanine-D-alanine ligase: ddlA (LG402_10075).
* L-Glutamine <=> D-Glutamine (R00579, EC 5.1.1.10). Catalysed by amino-acid racemase: alr.
* D-Glutamine => D-Glutamate. D-Glutamine + H2O <=> D-Glutamate + Ammonia (R01579, EC 3.5.1.2). Catalysed by glutaminase: glsB (LG402_04715).
* D-Glutamate => UDP-N-acetylmuramoyl-L-alanyl-D-glutamate. ATP + UDP-N-acetylmuramoyl-L-alanine + D-Glutamate <=> ADP + Orthophosphate + UDP-N-acetylmuramoyl-L-alanyl-D-glutamate (R02783, EC 6.3.2.9). Catalysed by UDP-N-acetylmuramoylalanine--D-glutamate ligase: murD (LG402_14935).
* L-Glutamate <=> D-Glutamate (R00260, EC 5.1.1.3). Catalysed by glutamate racemase: murI (LG402_00565).
* L-Serine <=> D-Serine (R00589, EC 5.1.1.10). Catalysed by amino-acid racemase: alr.
* D-Serine <=> Pyruvate. D-Serine <=> Pyruvate + Ammonia (R00221, EC 4.3.1.18). Catalysed by D-serine dehydratase: LG402_04050.
* L-Ornithine <=> D-Ornithine (R00672, EC 5.1.1.10). Catalysed by amino-acid racemase: alr.
* L-Cysteine <=> D-Cysteine (R00903, EC 5.1.1.10). Catalysed by amino-acid racemase: alr.
* LL-2,6-Diaminoheptanedioate <=> meso-2,6-Diaminoheptanedioate (R02735, EC 5.1.1.7). Catalysed by diaminopimelate epimerase: dapF (LG402_01085).
* meso-2,6-Diaminoheptanedioate => L-Lysine. meso-2,6-Diaminoheptanedioate <=> L-Lysine + CO2 (R00451, EC 4.1.1.20). Catalysed by diaminopimelate decarboxylase: lysA (LG402_04805).
* L-Lysine <=> D-Lysine (R00460, EC 5.1.1.10). Catalysed by amino-acid racemase: alr.
